Cardiolipin Biosynthesis CL(14:0/18:1(11Z)/18:3(9Z,12Z,15Z)/20:3(5Z,8Z,11Z)) (SMP0083164, PW084182)

Organism: Caenorhabditis elegans
Category: Metabolic

Summary
Cardiolipin (CL) is an important component of the inner mitochondrial membrane where it constitutes about 20% of the total lipid composition. It is essential for the optimal function of numerous enzymes that are involved in mitochondrial energy metabolism (Wikipedia). Cardiolipin biosynthesis occurs mainly in the mitochondria, but there also exists an alternative synthesis route for CDP-diacylglycerol that takes place in the endoplasmic reticulum. This second route may supplement this pathway. All membrane-localized enzymes are coloured dark green in the image. First, dihydroxyacetone phosphate (or glycerone phosphate) from glycolysis is used by the cytosolic enzyme glycerol-3-phosphate dehydrogenase [NAD(+)] to synthesize sn-glycerol 3-phosphate. Second, the mitochondrial outer membrane enzyme glycerol-3-phosphate acyltransferase esterifies an acyl-group to the sn-1 position of sn-glycerol 3-phosphate to form 1-acyl-sn-glycerol 3-phosphate (lysophosphatidic acid or LPA). Third, the enzyme 1-acyl-sn-glycerol-3-phosphate acyltransferase converts LPA into phosphatidic acid (PA or 1,2-diacyl-sn-glycerol 3-phosphate) by esterifying an acyl-group to the sn-2 position of the glycerol backbone. PA is then transferred to the inner mitochondrial membrane to continue cardiolipin synthesis. Fourth, magnesium-dependent phosphatidate cytidylyltransferase catalyzes the conversion of PA into CDP-diacylglycerol. Fifth, CDP-diacylglycerol--glycerol-3-phosphate 3-phosphatidyltransferase synthesizes phosphatidylglycerophosphate (PGP). Sixth, phosphatidylglycerophosphatase and protein-tyrosine phosphatase dephosphorylates PGP to form phosphatidylglycerol (PG). Last, cardiolipin synthase catalyzes the synthesis of cardiolipin by transferring a phosphatidyl group from a second CDP-diacylglycerol to PG.

Proteins
Probable glycerol-3-phosphate dehydrogenase 2 (gpdh-2, P34517); Probable cardiolipin synthase (CMP-forming) (crls-1, O01916); Uncharacterized protein (F13D11.3, Q19388); CDP-diacylglycerol--glycerol-3-phosphate 3-phosphatidyltransferase (pgs-1, Q9BL79); Phosphatidate cytidylyltransferase (cdgs-1, P53439); Putative 1-acyl-sn-glycerol-3-phosphate acyltransferase acl-1 (acl-1, Q93841); Probable glycerol-3-phosphate acyltransferase, mitochondrial (acl-6, Q22949)

Metabolites
CDP-DG(14:0/18:1(11Z)); CDP-DG(18:3(9Z,12Z,15Z)/20:3(5Z,8Z,11Z)); CL(14:0/18:1(11Z)/18:3(9Z,12Z,15Z)/20:3(5Z,8Z,11Z)); Coenzyme A; Cytidine monophosphate; Cytidine triphosphate; Dihydroxyacetone phosphate; Glycerol 3-phosphate; Hydrogen Ion; LPA(14:0/0:0); NAD; NADH; PA(14:0/18:1(11Z)); PG(14:0/18:1(11Z)); PGP(14:0/18:1(11Z)); Phosphate; Pyrophosphate; Tetradecanoyl-CoA; Water; cis-Vaccenoyl-CoA

Steps
1. NADH + Dihydroxyacetone phosphate + Hydrogen Ion => NAD + Glycerol 3-phosphate; catalyst: Glycerol-3-phosphate dehydrogenase [NAD(+)], cytoplasmic (gpdh-2)
2. Tetradecanoyl-CoA + Glycerol 3-phosphate => Coenzyme A + LPA(14:0/0:0); catalyst: Probable glycerol-3-phosphate acyltransferase, mitochondrial (acl-6)
3. LPA(14:0/0:0) + cis-Vaccenoyl-CoA => Coenzyme A + PA(14:0/18:1(11Z)); catalyst: Putative 1-acyl-sn-glycerol-3-phosphate acyltransferase acl-1 (acl-1)
4. Transport: PA(14:0/18:1(11Z)) [Mitochondrial Outer Membrane] => PA(14:0/18:1(11Z)) [Mitochondrial Inner Membrane]
5. Cytidine triphosphate + PA(14:0/18:1(11Z)) => CDP-DG(14:0/18:1(11Z)) + Pyrophosphate; catalyst: Phosphatidate cytidylyltransferase (cdgs-1); EC 2.7.7.41
6. CDP-DG(14:0/18:1(11Z)) + Glycerol 3-phosphate => Cytidine monophosphate + PGP(14:0/18:1(11Z)); catalyst: CDP-diacylglycerol--glycerol-3-phosphate 3-phosphatidyltransferase (pgs-1); EC 2.7.8.5
7. Water + PGP(14:0/18:1(11Z)) => Phosphate + PG(14:0/18:1(11Z)); catalyst: Uncharacterized protein (F13D11.3)
8. CDP-DG(18:3(9Z,12Z,15Z)/20:3(5Z,8Z,11Z)) + PG(14:0/18:1(11Z)) => Cytidine monophosphate + CL(14:0/18:1(11Z)/18:3(9Z,12Z,15Z)/20:3(5Z,8Z,11Z)); catalyst: Probable cardiolipin synthase (CMP-forming) (crls-1)

Linked pathways
Glycolysis via Dihydroxyacetone phosphate